Streptococcus_criceti_MAG_01__testmultiplegenomes_RAST_fbamodel_SEED_model (TheMEMOLab/SalmonMicrobialGenomeAtlas_SMGA): Propanoate metabolism
Organism: Streptococcus criceti
3 reactions and 6 genes.
The model file names no subsystems; reactions are grouped by the subsystem or pathway that their identifiers have in BiGG, VMH, KEGG or MetaCyc, so a group may be only a fragment of its pathway.

1. propanoyl CoA formate C propanoyltransferase, EC 2.3.1.-, 2.3.1.54
   CoA + 2-Oxobutyrate <-> Formate + Propionyl-CoA  (cytosol_0)
   Genes: Streptococcus_criceti_MAG_01__testmultiplegenomes.RAST.CDS.1661

2. propanoyl CoA phosphate propanoyltransferase, EC 2.3.1.-, 2.3.1.222, 2.3.1.8
   Phosphate + Propionyl-CoA <-> CoA + Propionyl phosphate  (cytosol_0)
   Genes: Streptococcus_criceti_MAG_01__testmultiplegenomes.RAST.CDS.876

3. Propane-1,3-diol:NAD+ 1-oxidoreductase, EC 1.1.1.1, 1.1.1.202
   NADH + H+ + Propanal <-> NAD + Optal  (cytosol_0)
   Genes: Streptococcus_criceti_MAG_01__testmultiplegenomes.RAST.CDS.230 or Streptococcus_criceti_MAG_01__testmultiplegenomes.RAST.CDS.638 or Streptococcus_criceti_MAG_01__testmultiplegenomes.RAST.CDS.1399 or Streptococcus_criceti_MAG_01__testmultiplegenomes.RAST.CDS.1398

Genes: Streptococcus_criceti_MAG_01__testmultiplegenomes.RAST.CDS.1661, Streptococcus_criceti_MAG_01__testmultiplegenomes.RAST.CDS.876, Streptococcus_criceti_MAG_01__testmultiplegenomes.RAST.CDS.230, Streptococcus_criceti_MAG_01__testmultiplegenomes.RAST.CDS.638, Streptococcus_criceti_MAG_01__testmultiplegenomes.RAST.CDS.1399, Streptococcus_criceti_MAG_01__testmultiplegenomes.RAST.CDS.1398